L-isoleucine biosynthesis II in Faecalibacterium taiwanense
Subsystem of faecalibacterium_taiwanense (brovolia/bacmodel), a genome-scale metabolic model of Faecalibacterium taiwanense. It holds 17 reactions and 7 genes.

1. (2R,3S)-3-methylmalate:NAD+ oxidoreductase, EC 1.1.1.85
   NAD + D-erythro-3-Methylmalate -> CO2 + NADH + 2-Oxobutyrate  (cytosol)
   Genes: scaffold6_size222276_35

2. (S)-2-Aceto-2-hydroxybutanoate pyruvate-lyase (carboxylating), EC 2.2.1.6
   2-Hydroxyethyl-ThPP + 2-Oxobutyrate <-> TPP + 2-Aceto-2-hydroxybutanoate  (cytosol)
   Genes: scaffold6_size222276_24

3. pyruvate:thiamin diphosphate acetaldehydetransferase (decarboxylating), EC 2.2.1.6
   H+ + Pyruvate + TPP -> CO2 + 2-Hydroxyethyl-ThPP  (cytosol)
   Genes: scaffold6_size222276_24

4. 2-Acetolactate pyruvate-lyase (carboxylating), EC 2.2.1.6
   ALCTT + TPP <-> Pyruvate + 2-Hydroxyethyl-ThPP  (cytosol)
   Genes: scaffold6_size222276_24

5. pyruvate:pyruvate acetaldehydetransferase (decarboxylating), EC 2.2.1.6
   H+ + 2 Pyruvate -> CO2 + ALCTT  (cytosol)
   Genes: scaffold6_size222276_24

6. pyruvate:2-oxobutanoate acetaldehydetransferase (decarboxylating), EC 2.2.1.6
   H+ + Pyruvate + 2-Oxobutyrate -> CO2 + 2-Aceto-2-hydroxybutanoate  (cytosol)
   Genes: scaffold6_size222276_24

7. ketol-acid reductoisomerase (2-Acetolactate), EC 1.1.1.86
   H+ + NADPH + 2-Aceto-2-hydroxybutanoate <-> NADP + 2,3-Dihydroxy-3-methylvalerate  (cytosol)
   Genes: scaffold6_size222276_26

8. (R)-2,3-Dihydroxy-3-methylpentanoate hydro-lyase, EC 4.2.1.9
   2,3-Dihydroxy-3-methylvalerate -> H2O + 3MOP  (cytosol)
   Genes: scaffold10_size101087_57 or scaffold6_size222276_27

9. L-Isoleucine:2-oxoglutarate aminotransferase, EC 2.6.1.42
   2-Oxoglutarate + L-Isoleucine <-> L-Glutamate + 3MOP  (cytosol)
   Genes: scaffold4_size319973_276

10. L-Leucine:2-oxoglutarate aminotransferase, EC 2.6.1.42
   2-Oxoglutarate + L-Leucine <-> L-Glutamate + 4MOP  (cytosol)
   Genes: scaffold4_size319973_276

11. L-Valine:2-oxoglutarate aminotransferase, EC 2.6.1.42
   2-Oxoglutarate + L-Valine <-> L-Glutamate + 3-Methyl-2-oxobutanoate  (cytosol)
   Genes: scaffold4_size319973_276

12. dihydroxy-acid dehydratase (2,3-dihydroxy-3-methylpentanoate), EC 4.2.1.9
   2,3-Dihydroxy-3-methylvalerate -> H2O + (R)-2-Oxo-3-methylpentanoate  (cytosol)
   Genes: scaffold10_size101087_57 or scaffold6_size222276_27

13. pyruvate:pyruvate acetaldehydetransferase (decarboxylating), EC 2.2.1.6
   H+ + 2 Pyruvate -> CO2 + (2S)-2-hydroxy-2-methyl-3-oxobutanoate  (cytosol)
   Genes: scaffold6_size222276_24

14. (S)-2-Acetolactate pyruvate-lyase (carboxylating), EC 2.2.1.6
   TPP + (2S)-2-hydroxy-2-methyl-3-oxobutanoate <-> Pyruvate + 2-Hydroxyethyl-ThPP  (cytosol)
   Genes: scaffold6_size222276_24

15. 2,3-Dihydroxy-3-methylbutanoate hydro-lyase, EC 4.2.1.9
   2,3-Dihydroxy-isovalerate -> H2O + 3-Methyl-2-oxobutanoate  (cytosol)
   Genes: scaffold10_size101087_57 or scaffold6_size222276_27

16. (R)-2-Methylmalate hydro-lyase, EC 4.2.1.35
   D-Citramalate <-> H2O + Citraconate  (cytosol)
   Genes: scaffold6_size222276_37

17. (R)-2,3-Dihydroxy-3-methylbutanoate hydro-lyase, EC 4.2.1.9
   (2R)-2,3-dihydroxy-3-methylbutanoate -> H2O + 3-Methyl-2-oxobutanoate  (cytosol)
   Genes: scaffold10_size101087_57 or scaffold6_size222276_27

Genes: scaffold6_size222276_24, scaffold6_size222276_35, scaffold4_size319973_276, scaffold10_size101087_57, scaffold6_size222276_27, scaffold6_size222276_37, scaffold6_size222276_26